Evidenced-Zma-Model_SEED_model (cropsinsilico/tissue-specific-FBA-models): cis-vaccenate biosynthesis
Organism: Zea mays
6 reactions and 22 genes.
The model file names no subsystems; reactions are grouped by the subsystem or pathway that their identifiers have in BiGG, VMH, KEGG or MetaCyc, so a group may be only a fragment of its pathway.

1. RXN-9555, EC 3.1.2.14
   H2O + Cis-vaccenoyl-ACPs <-> (11Z)-octadec-11-enoate + H+ + ACP  (plastid_0)
   Genes: GRMZM2G079308_T02.CDS or GRMZM2G143955_T02.CDS or GRMZM2G079308_T01.CDS or GRMZM2G007489_T01.CDS or GRMZM2G102878_T02.CDS or GRMZM5G829544_T01.CDS or GRMZM2G406603_T02.CDS or GRMZM2G102878_T01.CDS or GRMZM2G102878_T03.CDS or GRMZM2G143955_T01.CDS or GRMZM2G406603_T01.CDS or GRMZM2G143955_T03.CDS

2. FabF_d0, EC 2.3.1.179
   CO2 + ACP + 3-oxo-cis-vaccenoyl-ACPs -> O-(S-9Z-hexadecenoylpantetheine-4'-phosphoryl)-L-serine residue + Malonyl-acyl-carrierprotein-  (plastid_0)
   Genes: GRMZM2G124335_T02.CDS or GRMZM2G152105_T01.CDS or GRMZM2G072205_T02.CDS or GRMZM2G124335_T01.CDS or GRMZM2G124335_T04.CDS or GRMZM2G072205_T01.CDS or GRMZM2G124335_T05.CDS or GRMZM2G124335_T03.CDS or GRMZM2G152105_T02.CDS or GRMZM2G152105_T03.CDS

3. RXN-9555, EC 3.1.2.14
   H2O + Cis-vaccenoyl-ACPs <-> (11Z)-octadec-11-enoate + ACP + H+  (nucleus_0)
   Genes: GRMZM2G079308_T02.CDS or GRMZM2G143955_T02.CDS or GRMZM2G079308_T01.CDS or GRMZM2G007489_T01.CDS or GRMZM2G102878_T02.CDS or GRMZM5G829544_T01.CDS or GRMZM2G406603_T02.CDS or GRMZM2G102878_T01.CDS or GRMZM2G102878_T03.CDS or GRMZM2G143955_T01.CDS or GRMZM2G406603_T01.CDS or GRMZM2G143955_T03.CDS

4. FabF, EC 2.3.1.179
   CO2 + ACP + 3-oxo-cis-vaccenoyl-ACPs -> O-(S-9Z-hexadecenoylpantetheine-4'-phosphoryl)-L-serine residue + Malonyl-acyl-carrierprotein-  (cytosol_0)
   Genes: GRMZM2G124335_T02.CDS or GRMZM2G152105_T01.CDS or GRMZM2G072205_T02.CDS or GRMZM2G124335_T01.CDS or GRMZM2G124335_T04.CDS or GRMZM2G072205_T01.CDS or GRMZM2G124335_T05.CDS or GRMZM2G124335_T03.CDS or GRMZM2G152105_T02.CDS or GRMZM2G152105_T03.CDS

5. RXN-9555, EC 3.1.2.14
   H2O + Cis-vaccenoyl-ACPs <-> (11Z)-octadec-11-enoate + H+ + ACP  (cytosol_0)
   Genes: GRMZM2G079308_T02.CDS or GRMZM2G143955_T02.CDS or GRMZM2G079308_T01.CDS or GRMZM2G007489_T01.CDS or GRMZM2G102878_T02.CDS or GRMZM5G829544_T01.CDS or GRMZM2G406603_T02.CDS or GRMZM2G102878_T01.CDS or GRMZM2G102878_T03.CDS or GRMZM2G143955_T01.CDS or GRMZM2G406603_T01.CDS or GRMZM2G143955_T03.CDS

6. RXN-9555, EC 3.1.2.14
   (11Z)-octadec-11-enoate + H+ + ACP -> H2O + Cis-vaccenoyl-ACPs  (cytosol_0)
   Genes: unknown gene

Genes: GRMZM2G124335_T02.CDS, GRMZM2G152105_T01.CDS, GRMZM2G072205_T02.CDS, GRMZM2G124335_T01.CDS, GRMZM2G124335_T04.CDS, GRMZM2G072205_T01.CDS, GRMZM2G124335_T05.CDS, GRMZM2G124335_T03.CDS, GRMZM2G152105_T02.CDS, GRMZM2G152105_T03.CDS, GRMZM2G079308_T02.CDS, GRMZM2G143955_T02.CDS, GRMZM2G079308_T01.CDS, GRMZM2G007489_T01.CDS, GRMZM2G102878_T02.CDS, GRMZM5G829544_T01.CDS, GRMZM2G406603_T02.CDS, GRMZM2G102878_T01.CDS, GRMZM2G102878_T03.CDS, GRMZM2G143955_T01.CDS, GRMZM2G406603_T01.CDS, GRMZM2G143955_T03.CDS